SRR9275396.asm1 (Gibbons-Lab/2021_microbiome_course_data): Cofactor and Prosthetic Group Biosynthesis
Organism: an organism or community that the file does not name
118 reactions and 102 genes.
The model file names no subsystems; reactions are grouped by the subsystem or pathway that their identifiers have in BiGG, VMH, KEGG or MetaCyc, so a group may be only a fragment of its pathway.

- Chorismate + L-Glutamine → 4-amino-4-deoxychorismate + L-Glutamate in the cytosol. 4-amino-4-deoxychorismate synthase (EC 2.6.1.85), encoded by k141_21_32 or k141_93_149 or (k141_21_32 and k141_21_33) or (k141_21_32 and k141_93_149).
- 4-amino-4-deoxychorismate → 4-Aminobenzoate + H+ + Pyruvate in the cytosol. 4-aminobenzoate synthase (EC 4.1.3.38), encoded by k141_21_32 or k141_93_149.
- 4-Aminobenzoate + 6-hydroxymethyl-dihydropterin pyrophosphate → Dihydropteroate + Diphosphate in the cytosol. Dihydropteroate synthase (EC 2.5.1.15), encoded by k141_103_55.
- ATP + Dihydropteroate + L-Glutamate → ADP + 7,8-Dihydrofolate + H+ + Phosphate in the cytosol. Dihydrofolate synthase (EC 6.3.2.12, 6.3.2.17), encoded by k141_93_27.
- 7,8-Dihydrofolate + H+ + NADPH ⇌ NADP+ + 5,6,7,8-Tetrahydrofolate in the cytosol. Dihydrofolate reductase (EC 1.5.1.3), encoded by k141_125_54 or k141_125_55 or k141_46_57.
- Glyceraldehyde 3-phosphate + H+ + Pyruvate → CO2 + 1-deoxy-D-xylulose 5-phosphate in the cytosol. 1-deoxy-D-xylulose 5-phosphate synthase (EC 2.2.1.7), encoded by k141_101_19 or k141_125_232.
- 1-deoxy-D-xylulose 5-phosphate + H+ + NADPH → 2-C-methyl-D-erythritol 4-phosphate + NADP+ in the cytosol. 1-deoxy-D-xylulose reductoisomerase (EC 1.1.1.267), encoded by k141_60_35.
- 2-C-methyl-D-erythritol 4-phosphate + CTP + H+ → 4-(cytidine 5'-diphospho)-2-C-methyl-D-erythritol + Diphosphate in the cytosol. 2-C-methyl-D-erythritol 4-phosphate cytidylyltransferase (EC 2.7.7.60), encoded by k141_103_15 or k141_60_22.
- 4-(cytidine 5'-diphospho)-2-C-methyl-D-erythritol + ATP → 2-phospho-4-(cytidine 5'-diphospho)-2-C-methyl-D-erythritol + ADP + H+ in the cytosol. 4-(cytidine 5'-diphospho)-2-C-methyl-D-erythritol kinase (EC 2.7.1.148), encoded by k141_146_50.
- 2-phospho-4-(cytidine 5'-diphospho)-2-C-methyl-D-erythritol → 2-C-methyl-D-erythritol 2,4-cyclodiphosphate + CMP in the cytosol. 2-C-methyl-D-erythritol 2,4-cyclodiphosphate synthase (EC 4.6.1.12), encoded by k141_60_22.
- 2-C-methyl-D-erythritol 2,4-cyclodiphosphate + NADH → 1-hydroxy-2-methyl-2-(E)-butenyl 4-diphosphate + H2O + NAD+ in the cytosol. 2C-methyl-D-erythritol 2,4 cyclodiphosphate dehydratase, encoded by k141_71_16.
- 1-hydroxy-2-methyl-2-(E)-butenyl 4-diphosphate + H+ + NADH → Dimethylallyl diphosphate + H2O + NAD+ in the cytosol. 1-hydroxy-2-methyl-2-(E)-butenyl 4-diphosphate reductase (dmpp) (EC 1.17.1.2), encoded by k141_125_68 or k141_86_8.
- Dimethylallyl diphosphate + Isopentenyl diphosphate → Geranyl diphosphate + Diphosphate in the cytosol. Dimethylallyltranstransferase (EC 2.5.1.1), encoded by k141_125_65 or k141_31_30.
- Geranyl diphosphate + Isopentenyl diphosphate → Farnesyl diphosphate + Diphosphate in the cytosol. Geranyltranstransferase (EC 2.5.1.10), encoded by k141_125_65 or k141_153_279 or k141_31_30.
- Farnesyl diphosphate + 5 Isopentenyl diphosphate → All-trans-Octaprenyl diphosphate + 5 Diphosphate in the cytosol. Octaprenyl pyrophosphate synthase (EC 2.5.1.90), encoded by k141_31_30.
- 1,4-Dihydroxy-2-naphthoate + H+ + All-trans-Octaprenyl diphosphate → 2-Demethylmenaquinol 8 + CO2 + Diphosphate in the cytosol. 1,4-dihydroxy-2-naphthoate octaprenyltransferase (EC 2.5.1.74), no gene assigned.
- 2-Demethylmenaquinol 8 + S-Adenosyl-L-methionine → S-Adenosyl-L-homocysteine + H+ + Menaquinol 8 in the cytosol. S-adenosylmethione:2-demthylmenaquinole methyltransferase (menaquinone 8) (EC 2.1.1.163), encoded by k141_124_80.
- Farnesyl diphosphate + 8 Isopentenyl diphosphate + H+ → 8 Diphosphate + Undecaprenyl diphosphate in the cytosol. Undecaprenyl diphosphate synthase (EC 2.5.1.31), encoded by k141_153_279 or (k141_153_279 and k141_31_30).
- 1-hydroxy-2-methyl-2-(E)-butenyl 4-diphosphate + H+ + NADH → H2O + Isopentenyl diphosphate + NAD+ in the cytosol. 1-hydroxy-2-methyl-2-(E)-butenyl 4-diphosphate reductase (ipdp) (EC 1.17.1.2), encoded by k141_86_8.
- 1-deoxy-D-xylulose 5-phosphate + NAD+ + O-Phospho-4-hydroxy-L-threonine → CO2 + 2 H2O + H+ + NADH + Pyridoxine 5'-phosphate + Phosphate in the cytosol. Pyridoxine 5'-phosphate synthase, encoded by k141_103_20 or k141_138_16 or (k141_103_20 and k141_138_16).
- O2 + Pyridoxine 5'-phosphate → Hydrogen peroxide + Pyridoxal 5'-phosphate in the cytosol. Pyridoxine 5'-phosphate oxidase (EC 1.4.3.5), encoded by k141_60_64.
- D-Alanine + Pyridoxal 5'-phosphate → Pyridoxamine 5'-phosphate + Pyruvate in the cytosol. D-alanine transaminase, encoded by k141_29_113 or k141_38_82.
- H2O + Pyridoxamine 5'-phosphate → Phosphate + Pyridoxamine in the cytosol. Hypothetical enyme (EC 3.1.3.74), no gene assigned.
- ATP + Pyridoxamine → ADP + H+ + Pyridoxamine 5'-phosphate in the cytosol. Pyridoxamine kinase (EC 2.7.1.35), encoded by k141_153_274.
- H2O + O2 + Pyridoxamine 5'-phosphate → Hydrogen peroxide + Ammonium + Pyridoxal 5'-phosphate in the cytosol. Pyridoxamine 5'-phosphate oxidase (EC 1.4.3.5), encoded by k141_60_64.
- L-Alanine + Pyridoxal 5'-phosphate → Pyridoxamine 5'-phosphate + Pyruvate in the cytosol. Alanine transaminase, encoded by k141_29_113 or k141_38_82.
- H2O + Pyridoxal 5'-phosphate → Phosphate + Pyridoxal in the cytosol. Pyridoxal 5-phosphate phosphatase (EC 3.1.3.74), encoded by k141_29_20.
- Glyceraldehyde 3-phosphate + L-Glutamine + D-Ribulose 5-phosphate ⇌ L-Glutamate + 3 H2O + H+ + Phosphate + Pyridoxal 5'-phosphate in the cytosol. Pyridoxal 5-phosphate synthase (EC 4.3.3.6), no gene assigned.
- ATP + L-Glutamate + TRNA (Glu) → AMP + L-Glutamyl-tRNA(Glu) + Diphosphate in the cytosol. Glutamyl-tRNA synthetase (EC 6.1.1.17, 6.1.1.24), encoded by k141_106_11 or k141_90_106.
- L-Glutamyl-tRNA(Glu) + H+ + NADPH → L-Glutamate 1-semialdehyde + NADP+ + TRNA (Glu) in the cytosol. Glutamyl-tRNA reductase (EC 1.2.1.70), no gene assigned.
- L-Glutamate 1-semialdehyde ⇌ 5-Amino-4-oxopentanoate in the cytosol. Glutamate-1-semialdehyde aminotransferase (EC 5.4.3.8), no gene assigned.
- 2 5-Amino-4-oxopentanoate → 2 H2O + H+ + Porphobilinogen in the cytosol. Porphobilinogen synthase (EC 4.2.1.24), no gene assigned.
- H2O + 4 Porphobilinogen → Hydroxymethylbilane + 4 Ammonium in the cytosol. Hydroxymethylbilane synthase (EC 2.5.1.61, 4.3.1.8), no gene assigned.
- Hydroxymethylbilane → H2O + Uroporphyrinogen III in the cytosol. Uroporphyrinogen-III synthase (EC 4.2.1.75), encoded by k141_101_9.
- 2 S-Adenosyl-L-methionine + Uroporphyrinogen III → 2 S-Adenosyl-L-homocysteine + Dihydrosirohydrochlorin + H+ in the cytosol. Uroporphyrinogen methyltransferase (EC 2.1.1.107), encoded by k141_101_9.
- L-Glutamate + 2-Oxo-3-hydroxy-4-phosphobutanoate ⇌ 2-Oxoglutarate + O-Phospho-4-hydroxy-L-threonine in the cytosol. O-Phospho-4-hydroxy-L-threonine:2-oxoglutarate aminotransferase (EC 2.6.1.52), encoded by k141_29_13.
- 2-Oxoglutarate + H+ + Thiamine diphosphate → CO2 + Succinate semialdehyde-thiamin diphosphate anion in the cytosol. 2-oxoglutarate decarboxylase (EC 4.1.1.71), encoded by k141_83_101.
- Isochorismate + Succinate semialdehyde-thiamin diphosphate anion → 2-Succinyl-6-hydroxy-2,4-cyclohexadiene-1-carboxylate + Pyruvate + Thiamine diphosphate in the cytosol. 2-succinyl-6-hydroxy-2,4-cyclohexadiene 1-carboxylate synthase, encoded by k141_83_101.
- 2-Succinyl-6-hydroxy-2,4-cyclohexadiene-1-carboxylate → H2O + O-Succinylbenzoate in the cytosol. O-succinylbenzoate-CoA synthase (EC 4.2.1.113), no gene assigned.
- ATP + CoA + O-Succinylbenzoate → AMP + Diphosphate + O-Succinylbenzoyl-CoA in the cytosol. O-succinylbenzoate-CoA ligase (EC 6.2.1.26), encoded by k141_155_10.
- H+ + O-Succinylbenzoyl-CoA → 1,4-dihydroxy-2-napthoyl-CoA + H2O in the cytosol. 1,4-dihydroxy-2-napthoyl-CoA synthase, encoded by k141_83_102.
- 1,4-dihydroxy-2-napthoyl-CoA + H2O → CoA + 1,4-Dihydroxy-2-naphthoate + H+ in the cytosol. 1,4-dihydroxy-2-napthoyl-CoA thioesterase, no gene assigned.
- O-Succinylbenzoyl-CoA → CoA + 1,4-Dihydroxy-2-naphthoate in the cytosol. Naphthoate synthase (EC 4.1.3.36), encoded by k141_83_102.
- H2O + Thiamine diphosphate → H+ + Phosphate + Thiamin monophosphate in the cytosol. Thiamin pyrophosphatase (EC 3.6.1.-, 3.6.1.15), encoded by k141_153_27.
- ATP + Thiamin monophosphate → ADP + Thiamine diphosphate in the cytosol. Thiamine-phosphate kinase (EC 2.7.4.16), encoded by k141_63_13.
- 2-Oxoglutarate + H+ + Isochorismate → 2-succinyl-5-enolpyruvyl-6-hydroxy-3-cyclohexene-1-carboxylate + CO2 in the cytosol. 2-succinyl-5-enolpyruvyl-6-hydroxy-3-cyclohexene-1-carboxylate synthase (EC 2.2.1.9), encoded by k141_83_101.
- 2-succinyl-5-enolpyruvyl-6-hydroxy-3-cyclohexene-1-carboxylate → 2-Succinyl-6-hydroxy-2,4-cyclohexadiene-1-carboxylate + Pyruvate in the cytosol. 2-succinyl-6-hydroxy-2,4-cyclohexadiene 1-carboxylate synthase (EC 4.2.99.20), encoded by k141_83_101.
- H2O + O-Phospho-4-hydroxy-L-threonine → 4-Hydroxy-L-threonine + Phosphate in the cytosol. 4-Hydroxy-L-threonine synthase (EC 4.2.3.1), encoded by k141_0_39.
- 4-Hydroxy-L-threonine + ATP → ADP + H+ + O-Phospho-4-hydroxy-L-threonine in the cytosol. 4-Hydroxy-L-threonine kinase (EC 2.7.1), no gene assigned.
- H2O + Pyridoxine 5'-phosphate → Phosphate + Pyridoxine in the cytosol. Pyridoxine 5-phosphate phosphatase (EC 3.1.3.74), encoded by k141_29_20.
- ATP + Pyridoxine → ADP + H+ + Pyridoxine 5'-phosphate in the cytosol. Pyridoxine kinase (EC 2.7.1.35), encoded by k141_153_274.
- ATP + L-Cysteine + 1-deoxy-D-xylulose 5-phosphate + L-Tyrosine → 4-Hydroxy-benzyl alcohol + 4-Methyl-5-(2-phosphoethyl)-thiazole + L-Alanine + AMP + CO2 + H2O + H+ + Diphosphate in the cytosol. Thiazole phosphate synthesis, encoded by k141_12_40 or k141_46_82 or k141_94_21 or k141_94_26 or (k141_12_40 and k141_94_21) or (k141_94_21 and k141_94_22 and k141_94_26) or (k141_12_40 and k141_94_21 and k141_94_22 and k141_94_26) or (k141_94_21 and k141_94_22 and k141_94_26 and k141_94_28).
- 2-Methyl-4-amino-5-hydroxymethylpyrimidine diphosphate + 4-Methyl-5-(2-phosphoethyl)-thiazole + H+ → Diphosphate + Thiamin monophosphate in the cytosol. Thiamine-phosphate diphosphorylase (EC 2.5.1.3), encoded by k141_90_152 or k141_94_27.
- L-Alanine + H+ + Pimeloyl-CoA ⇌ 8-Amino-7-oxononanoate + CO2 + CoA in the cytosol. 8-amino-7-oxononanoate synthase (EC 2.3.1.47), encoded by k141_153_190 or k141_40_51 or k141_48_25.
- 8-Amino-7-oxononanoate + S-Adenosyl-L-methionine ⇌ S-Adenosyl-4-methylthio-2-oxobutanoate + 7,8-Diaminononanoate in the cytosol. Adenosylmethionine-8-amino-7-oxononanoate transaminase (EC 2.6.1.62), encoded by k141_40_50.
- ATP + CO2 + 7,8-Diaminononanoate → ADP + Dethiobiotin + 3 H+ + Phosphate in the cytosol. Dethiobiotin synthase (EC 6.3.3.3), encoded by k141_40_54.
- L-Cysteine + Dethiobiotin ⇌ L-Alanine + Biotin + 2 H+ in the cytosol. Biotin synthase (ala-L producing), encoded by k141_40_49.
- Dethiobiotin + 2 Sulfur ⇌ Biotin + Hydrogen sulfide in the cytosol. Biotin synthase (EC 2.8.1.6), encoded by k141_40_49 or k141_46_83.
- S-Adenosyl-L-methionine + Dethiobiotin + Sulfur → Biotin + 5'-Deoxyadenosine + H+ + L-Methionine in the cytosol. Biotin synthase (EC 2.8.1.6), encoded by k141_40_49.
- 5'-Deoxyadenosine + H2O → 5'-deoxyribose + Adenine in the cytosol. 5'-deoxyadenosine nuclosidase, encoded by k141_153_209.
- 2 S-Adenosyl-L-methionine + Dethiobiotin + Sulfur → Biotin + 2 5'-Deoxyadenosine + 2 L-Methionine in the cytosol. DTBTST, encoded by k141_40_49.
- Adenosyl cobinamide + ATP → Adenosyl cobinamide phosphate + ADP + H+ in the cytosol. Adenosyl cobinamide kinase (EC 2.7.1.156), encoded by k141_48_10.
- 5-amino-1-(5-phospho-D-ribosyl)imidazole + H2O + NAD+ → 4-Amino-2-methyl-5-phosphomethylpyrimidine + 2 Formate + 3 H+ + NADH in the cytosol. 4-amino-2-methyl-5-phosphomethylpyrimidine synthetase, encoded by k141_94_25.
- 4-Amino-2-methyl-5-phosphomethylpyrimidine + ATP → 2-Methyl-4-amino-5-hydroxymethylpyrimidine diphosphate + ADP in the cytosol. Phosphomethylpyrimidine kinase (EC 2.7.4.7), encoded by k141_153_274 or k141_90_152.
- L-Aspartate + H+ → Beta-Alanine + CO2 in the cytosol. Aspartate 1-decarboxylase (EC 4.1.1.11, 4.1.1.15), encoded by k141_74_54 or k141_90_51.
- Beta-Alanine + ATP + (R)-Pantoate → AMP + H+ + (R)-Pantothenate + Diphosphate in the cytosol. Pantothenate synthase (EC 6.3.2.1), encoded by k141_74_55.
- L-Aspartate + Ubiquinone-8 → H+ + Iminoaspartate + Ubiquinol-8 in the cytosol. L-aspartate oxidase, encoded by k141_153_60.
- Dihydroxyacetone phosphate + Iminoaspartate → 2 H2O + Phosphate + Quinolinate in the cytosol. Quinolinate synthase (EC 2.5.1.72), encoded by k141_153_29.
- 2 H+ + 5-Phospho-alpha-D-ribose 1-diphosphate + Quinolinate → CO2 + Nicotinate D-ribonucleotide + Diphosphate in the cytosol. Nicotinate-nucleotide diphosphorylase (carboxylating) (EC 2.4.2.19), encoded by k141_83_226.
- L-Aspartate + Menaquinone 8 → H+ + Iminoaspartate + Menaquinol 8 in the cytosol. L-aspartate oxidase, encoded by k141_153_60.
- L-Aspartate + Fumarate → H+ + Iminoaspartate + Succinate in the cytosol. L-aspartate oxidase (EC 1.5.99), encoded by k141_153_60.
- L-Aspartate + O2 → Hydrogen peroxide + H+ + Iminoaspartate in the cytosol. L-aspartate oxidase (EC 1.4.3.16), encoded by k141_153_60.
- ATP + CoA + Pimelate → AMP + Pimeloyl-CoA + Diphosphate in the cytosol. 6-carboxyhexanoate-CoA ligase (EC 6.2.1.14), no gene assigned.
- D-Ribulose 5-phosphate → 3,4-dihydroxy-2-butanone 4-phosphate + Formate in the cytosol. 3,4-Dihydroxy-2-butanone-4-phosphate synthase (EC 4.1.99.12), encoded by k141_46_72 or k141_85_20.
- 4-(1-D-Ribitylamino)-5-aminouracil + 3,4-dihydroxy-2-butanone 4-phosphate → 6,7-Dimethyl-8-(1-D-ribityl)lumazine + 2 H2O + Phosphate in the cytosol. Riboflavin synthase (EC 2.5.1.78, 2.5.1.9), encoded by k141_155_112 or k141_155_8 or (k141_155_112 and k141_155_8).
- 2 6,7-Dimethyl-8-(1-D-ribityl)lumazine → 4-(1-D-Ribitylamino)-5-aminouracil + Riboflavin C17H20N4O6 in the cytosol. Riboflavin synthase (EC 2.5.1.9), encoded by k141_155_112 or k141_155_8 or (k141_155_112 and k141_155_8).
- ATP + Riboflavin C17H20N4O6 → ADP + FMN C17H19N4O9P + H+ in the cytosol. Riboflavin kinase (EC 2.7.1.26), encoded by k141_31_118.
- ATP + FMN C17H19N4O9P + H+ → FAD + Diphosphate in the cytosol. FMN adenylyltransferase (EC 2.7.7.2), encoded by k141_31_118.
- FMN C17H19N4O9P + H+ + NADH → Reduced FMN + NAD+ in the cytosol. FMN reductase (EC 1.5.1.-, 1.5.1.36, 1.5.1.39, 1.5.1.41, 1.5.1.42), no gene assigned.
- FMN C17H19N4O9P + H+ + NADPH → Reduced FMN + NADP+ in the cytosol. FMN reductase (EC 1.5.1.-, 1.5.1.38, 1.5.1.39), no gene assigned.
- ATP + 1-deoxy-D-xylulose → ADP + 1-deoxy-D-xylulose 5-phosphate + H+ in the cytosol. 1-Deoxy-D-xylulose kinase (EC 2.7.1), encoded by k141_90_119.
- D-Erythrose 4-phosphate + H2O + NAD+ ⇌ 4-Phospho-D-erythronate + 2 H+ + NADH in the cytosol. Erythrose 4-phosphate dehydrogenase (EC 1.2.1.72), encoded by k141_148_50.
- 4-Phospho-D-erythronate + NAD+ ⇌ H+ + NADH + 2-Oxo-3-hydroxy-4-phosphobutanoate in the cytosol. Erythronate 4-phosphate (4per) dehydrogenase (EC 1.1.1.290), encoded by k141_115_5 or k141_153_116.
- ATP + GDP → AMP + H+ + Guanosine 3',5'-bis(diphosphate) in the cytosol. GDP diphosphokinase (EC 2.7.6.5), encoded by k141_125_91 or k141_40_36.
- H2O + Guanosine 3',5'-bis(diphosphate) → GDP + Diphosphate in the cytosol. Guanosine-3',5'-bis(diphosphate) 3'-diphosphatase (EC 3.1.7.2), encoded by k141_124_114 or k141_125_91.
- Oxidized glutathione + H+ + NADPH ⇌ 2 Reduced glutathione + NADP+ in the cytosol. Glutathione oxidoreductase (EC 1.8.1.7), encoded by k141_83_97.
- GTP + H2O → 2-Amino-4-hydroxy-6-(erythro-1,2,3-trihydroxypropyl)dihydropteridine triphosphate + Formate + H+ in the cytosol. GTP cyclohydrolase I (EC 3.5.4.16), encoded by k141_103_7.
- 2-Amino-4-hydroxy-6-(erythro-1,2,3-trihydroxypropyl)dihydropteridine triphosphate + H2O → Dihydroneopterin monophosphate + H+ + Diphosphate in the cytosol. Dihydroneopterin triphosphate pyrophosphatase (EC 3.6.1.67), encoded by k141_0_2 or k141_12_69 or k141_49_71 or k141_74_51.
- Dihydroneopterin monophosphate + H2O → Dihydroneopterin + Phosphate in the cytosol. Dihydroneopterin monophosphate dephosphorylase (EC 3.6.1.-), encoded by k141_0_2 or k141_49_71.
- Dihydroneopterin ⇌ 6-hydroxymethyl dihydropterin + Glycolaldehyde in the cytosol. Dihydroneopterin aldolase reversible (EC 4.1.2.25), encoded by k141_100_67 or k141_29_105.
- 6-hydroxymethyl dihydropterin + ATP → 6-hydroxymethyl-dihydropterin pyrophosphate + AMP + H+ in the cytosol. 6-hydroxymethyl-dihydropterin pyrophosphokinase (EC 2.7.6.3), encoded by k141_103_55 or k141_153_2.
- GTP + 3 H2O → 2,5-Diamino-6-(ribosylamino)-4-(3H)-pyrimidinone 5'-phosphate + Formate + 2 H+ + Diphosphate in the cytosol. GTP cyclohydrolase II (25drapp) (EC 3.5.4.25), encoded by k141_85_20.
- 2,5-Diamino-6-(ribosylamino)-4-(3H)-pyrimidinone 5'-phosphate + H2O + H+ → 5-Amino-6-(5'-phosphoribosylamino)uracil + Ammonium in the cytosol. Diaminohydroxyphosphoribosylaminopryrimidine deaminase (25drapp) (EC 3.5.4.26), encoded by k141_153_281.
- 5-Amino-6-(5'-phosphoribosylamino)uracil + H+ + NADPH → 5-Amino-6-(5'-phosphoribitylamino)uracil + NADP+ in the cytosol. 5-amino-6-(5-phosphoribosylamino)uracil reductase (EC 1.1.1.193), encoded by k141_153_281.
- 5-Amino-6-(5'-phosphoribitylamino)uracil + H2O → 4-(1-D-Ribitylamino)-5-aminouracil + Phosphate in the cytosol. Pyrimidine phosphatase (EC 3.1.3.-, 3.1.3.104), encoded by k141_116_46 or k141_138_21 or (k141_155_112 and k141_155_8).
- ATP + GTP → AMP + Guanosine 3'-diphosphate 5'-triphosphate + H+ in the cytosol. GTP diphosphokinase (EC 2.7.6.5), encoded by k141_125_91 or k141_40_36.
- Guanosine 3'-diphosphate 5'-triphosphate + H2O → GTP + Diphosphate in the cytosol. Guanosine 3'-diphosphate 5'-triphosphate 3'-diphosphatase (EC 3.1.7.2), encoded by k141_124_114 or k141_125_91.
- Guanosine 3'-diphosphate 5'-triphosphate + H2O → H+ + Phosphate + Guanosine 3',5'-bis(diphosphate) in the cytosol. Guanosine-5'-triphosphate,3'-diphosphate diphosphatase (EC 3.6.1.11, 3.6.1.40), encoded by k141_49_38.
- 4-Methyl-5-(2-hydroxyethyl)-thiazole + ATP → 4-Methyl-5-(2-phosphoethyl)-thiazole + ADP + H+ in the cytosol. Hydroxyethylthiazole kinase (EC 2.7.1.50), encoded by k141_103_16 or k141_46_82 or k141_94_27.
- 4-Amino-5-hydroxymethyl-2-methylpyrimidine + ATP → 4-Amino-2-methyl-5-phosphomethylpyrimidine + ADP + H+ in the cytosol. Hydroxymethylpyrimidine kinase (ATP) (EC 2.7.1.49), encoded by k141_90_152.
- Chorismate ⇌ Isochorismate in the cytosol. Isochorismate synthase (EC 5.4.4.2), encoded by k141_83_100 or k141_83_101.
- 3-Methyl-2-oxobutanoate + H2O + 5,10-Methylenetetrahydrofolate → 2-Dehydropantoate + 5,6,7,8-Tetrahydrofolate in the cytosol. 3-methyl-2-oxobutanoate hydroxymethyltransferase (EC 2.1.2.11), encoded by k141_40_20.
- 2-Dehydropantoate + H+ + NADPH → NADP+ + (R)-Pantoate in the cytosol. 2-dehydropantoate 2-reductase (EC 1.1.1.169), encoded by k141_124_97.
- H2O + NAD+ → AMP + 2 H+ + NMN in the cytosol. NAD diphosphatase (EC 3.6.1.22, 3.6.1.9), encoded by k141_29_76 or k141_74_51.
- ATP + H+ + NMN → NAD+ + Diphosphate in the cytosol. Nicotinamide-nucleotide adenylyltransferase (EC 2.7.7.1, 2.7.7.18), encoded by k141_60_26.
- H2O + NMN → Ammonium + Nicotinate D-ribonucleotide in the cytosol. Nicotinamide-nucleotide amidase (EC 3.5.1.42), encoded by k141_29_50.
- ATP + NAD+ → ADP + H+ + NADP+ in the cytosol. NAD kinase (EC 2.7.1.23), encoded by k141_103_21.
- ATP + Deamino-NAD+ + Ammonium → AMP + H+ + NAD+ + Diphosphate in the cytosol. NAD synthase (nh3) (EC 6.3.1.5, 6.3.5.1), encoded by k141_83_236.
- D-4'-Phosphopantothenate + CTP + L-Cysteine → N-((R)-4-Phosphopantothenoyl)-L-cysteine + CMP + H+ + Diphosphate in the cytosol. Phosphopantothenate-cysteine ligase (EC 6.3.2.5), encoded by k141_74_64.
- N-((R)-4-Phosphopantothenoyl)-L-cysteine + H+ → CO2 + Pantetheine 4'-phosphate in the cytosol. Phosphopantothenoylcysteine decarboxylase (EC 4.1.1.36), encoded by k141_74_64.
- ATP + H+ + Pantetheine 4'-phosphate → Dephospho-CoA + Diphosphate in the cytosol. Pantetheine-phosphate adenylyltransferase (EC 2.7.7.3), encoded by k141_31_53.
- ATP + Dephospho-CoA → ADP + CoA + H+ in the cytosol. Dephospho-CoA kinase (EC 2.7.1.24), encoded by k141_110_48.
- ATP + N Ribosylnicotinamide → ADP + H+ + NMN in the cytosol. Ribosylnicotinamide kinase (EC 2.7.1.22), no gene assigned.
- Fe2+ + Sirohydrochlorin → 3 H+ + Siroheme in the cytosol. Sirohydrochlorin ferrochelatase (EC 4.99.1.4), encoded by k141_101_9.
- H+ + L-Threonine O-3-phosphate → D-1-Aminopropan-2-ol O-phosphate + CO2 in the cytosol. L threonine phosphate decarboxylase (EC 4.1.1.81), encoded by k141_115_30 or k141_153_217.
- S-Adenosyl-L-methionine + NADPH + L-Tyrosine → P-Cresol + 5'-Deoxyadenosine + Dehydroglycine + H+ + L-Methionine + NADP+ in the cytosol. Tyrosine lyase (EC 4.1.99.19), encoded by k141_94_26.
- 2 [4Fe-4S] iron-sulfur cluster + Hydrogen peroxide + 2 H+ → 2 [3Fe-4S] damaged iron-sulfur cluster + 2 Iron (Fe3+) + 2 H2O in the cytosol. Iron-sulfur cluster damage (peroxide, spontaneous), spontaneous (no gene).
- [3Fe-4S] damaged iron-sulfur cluster + Fe2+ → [4Fe-4S] iron-sulfur cluster in the cytosol. Iron-sulfur cluster repair, encoded by k141_49_27.

Genes: k141_0_39, k141_153_209, k141_21_32, k141_93_149, k141_21_33, k141_48_10, k141_29_113, k141_38_82, k141_40_50, k141_124_80, k141_94_25, k141_153_190, k141_40_51, k141_48_25, k141_153_281, k141_74_54, k141_90_51, k141_153_60, k141_40_49, k141_46_83, k141_146_50, k141_46_72, k141_85_20, k141_40_54, k141_125_54, k141_125_55, k141_46_57, k141_93_27, k141_83_102, k141_100_67, k141_29_105, k141_103_55, k141_125_65, k141_31_30, k141_125_68, k141_86_8, k141_0_2, k141_49_71, k141_12_69, k141_74_51, k141_110_48, k141_124_97, k141_60_35, k141_101_19, k141_125_232, k141_90_119, k141_148_50, k141_49_27, k141_31_118, k141_125_91, k141_40_36, k141_124_114, k141_106_11, k141_90_106, k141_153_279, k141_83_97, k141_103_7, k141_49_38, k141_103_16, k141_46_82, k141_94_27, k141_90_152, k141_153_2, k141_83_100, k141_83_101, k141_71_16, k141_60_22, k141_103_15, k141_40_20, k141_29_76, k141_103_21, k141_83_236, k141_60_26, k141_29_50, k141_83_226, k141_29_13, k141_74_55, k141_60_64, k141_103_20, k141_138_16, k141_29_20, k141_115_5, k141_153_116, k141_116_46, k141_138_21, k141_155_112, k141_155_8, k141_153_274, k141_74_64, k141_31_53, k141_153_29, k141_101_9, k141_155_10, k141_153_27, k141_115_30, k141_153_217, k141_12_40, k141_94_21, k141_94_26, k141_94_22, k141_94_28, k141_63_13